One subsystem of Lactobacillus reuteri strain P43 (Tjmoutinho/Lactobacillus), a genome-scale metabolic model of Limosilactobacillus reuteri: 11 reactions and 7 genes.
The model file names no subsystems; reactions are grouped by the subsystem or pathway that their identifiers have in BiGG, VMH, KEGG or MetaCyc, so a group may be only a fragment of its pathway.

1. ATP:pantothenate 4'-phosphotransferase, EC 2.7.1.33
   ATP + PAN <-> ADP + H+ + 4-phosphopantothenate  (cytosol)
   Genes: 1598_._179_._peg_._708 or 1598_._179_._peg_._708

2. (R)-4'-Phosphopantothenate:L-cysteine ligase, EC 6.3.2.5
   CTP + L-Cysteine + 4-phosphopantothenate -> PPi + CMP + 2 H+ + (R)-4'-Phosphopantothenoyl-L-cysteine  (cytosol)
   Genes: 1598_._179_._peg_._1053

3. ATP:pantothenate 4'-phosphotransferase, EC 2.7.1.33
   ATP + N-Pantothenoylcysteine <-> ADP + H+ + (R)-4'-Phosphopantothenoyl-L-cysteine  (cytosol)
   Genes: 1598_._179_._peg_._708

4. N-[(R)-4'-Phosphopantothenoyl]-L-cysteine carboxy-lyase, EC 4.1.1.36
   H+ + (R)-4'-Phosphopantothenoyl-L-cysteine -> CO2 + Phosphopantetheine  (cytosol)
   Genes: 1598_._179_._peg_._1053 and 1598_._179_._peg_._1053

5. ATP:pantetheine-4'-phosphate adenylyltransferase, EC 2.7.7.3
   ATP + Phosphopantetheine <-> PPi + Dephospho-CoA  (cytosol)
   Genes: 1598_._179_._peg_._850

6. ATP:dephospho-CoA 3'-phosphotransferase, EC 2.7.1.24
   ATP + Dephospho-CoA -> ADP + CoA + H+  (cytosol)
   Genes: 1598_._179_._peg_._1708

7. ATP:pantothenate 4'-phosphotransferase, EC 2.7.1.33, 2.7.1.34
   ATP + Pantetheine <-> ADP + H+ + Phosphopantetheine  (cytosol)
   Genes: 1598_._179_._peg_._708

8. (R)-4'-Phosphopantothenate:L-cysteine ligase, EC 6.3.2.5, 6.3.2.51
   ATP + L-Cysteine + 4-phosphopantothenate -> PPi + AMP + 2 H+ + (R)-4'-Phosphopantothenoyl-L-cysteine  (cytosol)
   Genes: 1598_._179_._peg_._1053

9. (R)-Pantoate:NADP+ 2-oxidoreductase, EC 1.1.1.169
   NADP + Pantoate <-> NADPH + H+ + 2-Dehydropantoate  (cytosol)
   Genes: (1598_._179_._peg_._1172 or 1598_._179_._peg_._979) or (1598_._179_._peg_._1172 or 1598_._179_._peg_._979)

10. 5,10-Methylenetetrahydrofolate:3-methyl-2-oxobutanoate hydroxymethyltransferase, EC 2.1.2.11
   H2O + 3-Methyl-2-oxobutanoate + 5-10-Methylenetetrahydrofolate <-> Tetrahydrofolate + 2-Dehydropantoate  (cytosol)
   Genes: 1598_._179_._peg_._346

11. CoA:apo-[acyl-carrier-protein] pantetheinephosphotransferase, EC 2.7.8.-, 2.7.8.7
   CoA + apo-ACP -> Adenosine 3-5-bisphosphate + ACP  (cytosol)

Subsystem: Pantothenate and CoA biosynthesis